Pathway: Glutathione metabolism - Halomonas sp. A3H3
KEGG pathway haah00480
Organism: Halomonas sp. A3H3 (Prokaryotes > Bacteria > other Gammaproteobacteria > Halomonas)
Genes are placed on KEGG's reference pathway by orthology. The organism may not use every step.
Only part of this genome's gene assignments is listed here.
Class: Metabolism > Metabolism of other amino acids

[Glutathione biosynthesis, glutamate => glutathione (module M00118, complete in this genome)]
(1) L-Glutamate => gamma-L-Glutamyl-L-cysteine. ATP + L-Glutamate + L-Cysteine <=> ADP + Orthophosphate + gamma-L-Glutamyl-L-cysteine (R00894, EC 6.3.2.2). Catalysed by glutamate---cysteine ligase: gshA (HALA3H3_1000044).
(2) gamma-L-Glutamyl-L-cysteine => Glutathione. ATP + gamma-L-Glutamyl-L-cysteine + Glycine <=> ADP + Orthophosphate + Glutathione (R00497, EC 6.3.2.3). Catalysed by glutathione synthase: gshB (HALA3H3_360004).

[Further reactions]
* 5-Oxoproline => L-Glutamate. ATP + 5-Oxoproline + 2 H2O <=> ADP + Orthophosphate + L-Glutamate (R00251, EC 3.5.2.9). Catalysed by 5-oxoprolinase (ATP-hydrolysing) subunit A: ybgL (HALA3H3_470129); 5-oxoprolinase (ATP-hydrolysing) subunit C: ybgK (HALA3H3_470127).
* NADPH + Glutathione disulfide => NADP+ + Glutathione. 2 Glutathione + NADP+ <=> Glutathione disulfide + NADPH + H+ (R00115, EC 1.8.1.7). Catalysed by glutathione reductase (NADPH): gor (HALA3H3_880090).
* Cys-Gly => Glycine + L-Cysteine. Cys-Gly + H2O <=> L-Cysteine + Glycine (R00899, EC 3.4.11.1, 3.4.11.2, 3.4.13.-). Catalysed by leucyl aminopeptidase: pepA (HALA3H3_210068); aminopeptidase N: pepN (HALA3H3_950119); dipeptidase D: pepD (HALA3H3_590009).
* R-S-Cysteinylglycine => S-Substituted L-cysteine + Glycine. R-S-Cysteinylglycine + H2O <=> S-Substituted L-cysteine + Glycine (R04951, EC 3.4.11.1, 3.4.11.2, 3.4.13.-). Catalysed by leucyl aminopeptidase: pepA; aminopeptidase N: pepN; dipeptidase D: pepD.
* Glutathione <=> Cys-Gly + 5-Oxoproline (R11861, EC 4.3.2.7). Catalysed by glutathione-specific gamma-glutamylcyclotransferase: chac (HALA3H3_490017).
* NADP+ => NADPH. Isocitrate + NADP+ <=> 2-Oxoglutarate + CO2 + NADPH + H+ (R00267, EC 1.1.1.42). Catalysed by isocitrate dehydrogenase: icd (HALA3H3_30058).
* NADP+ => NADPH. 6-Phospho-D-gluconate + NADP+ <=> 6-Phospho-2-dehydro-D-gluconate + NADPH + H+ (R02034, EC 1.1.1.43). Catalysed by phosphogluconate 2-dehydrogenase: tiaE (HALA3H3_890110), tiaE (HALA3H3_960045).
* NADP+ => NADPH. beta-D-Glucose 6-phosphate + NADP+ <=> D-Glucono-1,5-lactone 6-phosphate + NADPH + H+ (R02736, EC 1.1.1.363, 1.1.1.49). Catalysed by glucose-6-phosphate 1-dehydrogenase: zwf (HALA3H3_800099).
* Putrescine => Spermidine. S-Adenosylmethioninamine + Putrescine <=> 5'-Methylthioadenosine + Spermidine (R01920, EC 2.5.1.16). Catalysed by spermidine synthase: speE (HALA3H3_410035).
* Cadaverine => Aminopropylcadaverine. S-Adenosylmethioninamine + Cadaverine <=> 5'-Methylthioadenosine + Aminopropylcadaverine (R08359, EC 2.5.1.16). Catalysed by spermidine synthase: speE.

[Modules complete in this genome]
* Glutathione biosynthesis, glutamate => glutathione (M00118)
